One subsystem of filtered-Reactions.tbl (DriesClose/Validation-PaRMMoSaHN), a genome-scale metabolic model of an organism or community that the file does not name: 3 reactions and 12 genes.

reaction | equation | compartment | EC | gene rule | PMID
ATP phosphohydrolase (protein-secreting) | H2O + ATP -> Phosphate + H+ + ADP | cytosol | 7.1.2.2, 3.6.3.14 | (BCPNCO_14665 and BCPNCO_14675) or BCPNCO_08355 or BCPNCO_08820 or BCPNCO_12245 or BCPNCO_12250 or BCPNCO_14115 or BCPNCO_16550 or BCPNCO_16770 or BCPNCO_16775 or BCPNCO_17445 | -
Maltose-ABC transport | H2O [cytosol] + ATP [cytosol] + Maltose [extracellular space] -> Phosphate [cytosol] + H+ [cytosol] + ADP [cytosol] + Maltose [cytosol] | several | 3.6.3.18, 3.6.3.19, 3.A.1.1.- | BCPNCO_04455 or BCPNCO_16550 | -
ATP phosphohydrolase (disaccharide-importing) | H2O [cytosol] + ATP [cytosol] + Amylotriose [extracellular space] -> Phosphate [cytosol] + H+ [cytosol] + ADP [cytosol] + Amylotriose [cytosol] | several | 3.6.3.18, 7.5.2.2 | BCPNCO_04455 or BCPNCO_16550 | -

Genes: BCPNCO_14665, BCPNCO_14675, BCPNCO_08355, BCPNCO_08820, BCPNCO_12245, BCPNCO_12250, BCPNCO_14115, BCPNCO_16550, BCPNCO_16770, BCPNCO_16775, BCPNCO_17445, BCPNCO_04455

Subsystem: EXC-STARCH-N27